Generic genome-scale metabolic model of Homo sapiens (lalith747/se23ucab012-imat-metabolic-pipeline): Transport reactions (part 5 of 22)
Organism: Homo sapiens
4018 reactions and 538 genes.

- isoleucine [cytosol] + leucine [extracellular] + Na+ [extracellular] => isoleucine [extracellular] + leucine [cytosol] + Na+ [cytosol]. transport of isoleucine and leucine (cytosol to extracellular), encoded by SLC7A6. PMID 14770309, 14770310.
- homoserine [cytosol] + isoleucine [extracellular] + Na+ [extracellular] => homoserine [extracellular] + isoleucine [cytosol] + Na+ [cytosol]. transport of homoserine and isoleucine (cytosol to extracellular), no gene assigned. PMID 14770309, 14770310.
- isoleucine [cytosol] + Na+ [extracellular] + proline [extracellular] => isoleucine [extracellular] + Na+ [cytosol] + proline [cytosol]. transport of isoleucine and proline (cytosol to extracellular), no gene assigned. PMID 14770309, 14770310.
- isoleucine [extracellular] + lysine [cytosol] + Na+ [extracellular] => isoleucine [cytosol] + lysine [extracellular] + Na+ [cytosol]. transport of isoleucine and lysine (cytosol to extracellular), encoded by SLC7A6. PMID 14770309, 14770310.
- isoleucine [cytosol] + Na+ [extracellular] + valine [extracellular] => isoleucine [extracellular] + Na+ [cytosol] + valine [cytosol]. transport of isoleucine and valine (cytosol to extracellular), encoded by SLC7A6. PMID 14770309, 14770310.
- isoleucine [extracellular] + Na+ [extracellular] + ornithine [cytosol] => isoleucine [cytosol] + Na+ [cytosol] + ornithine [extracellular]. transport of isoleucine and ornithine (cytosol to extracellular), encoded by SLC7A6. PMID 14770309, 14770310.
- isoleucine [cytosol] + Na+ [extracellular] + threonine [extracellular] => isoleucine [extracellular] + Na+ [cytosol] + threonine [cytosol]. transport of isoleucine and threonine (cytosol to extracellular), encoded by SLC7A6. PMID 14770309, 14770310.
- citrulline [cytosol] + isoleucine [extracellular] + Na+ [extracellular] => citrulline [extracellular] + isoleucine [cytosol] + Na+ [cytosol]. transport of citrulline and isoleucine (cytosol to extracellular), encoded by SLC7A6. PMID 14770309, 14770310.
- citrulline [extracellular] + valine [cytosol] => citrulline [cytosol] + valine [extracellular]. transport of citrulline and valine (cytosol to extracellular), encoded by SLC7A9 and SLC7A6 and SLC3A1. PMID 14770309, 14770310.
- citrulline [cytosol] + H+ [cytosol] + lysine [mitochondria] => citrulline [mitochondria] + H+ [mitochondria] + lysine [cytosol]. transport of citrulline and lysine (cytosol to mitochondria), encoded by SLC25A2. PMID 14598172.
- citrulline [mitochondria] + H+ [inner mitochondria] + histidine [cytosol] => citrulline [cytosol] + H+ [mitochondria] + histidine [mitochondria]. transport of citrulline and histidine (cytosol to mitochondria), encoded by SLC25A2. PMID 14598172.
- citrulline [cytosol] + H+ [inner mitochondria] + histidine [mitochondria] => citrulline [mitochondria] + H+ [mitochondria] + histidine [cytosol]. transport of citrulline and histidine (cytosol to mitochondria), encoded by SLC25A2. PMID 14598172.
- citrulline [mitochondria] + H+ [inner mitochondria] + ornithine [cytosol] => citrulline [cytosol] + H+ [mitochondria] + ornithine [mitochondria]. transport of citrulline and ornithine (cytosol to mitochondria), encoded by SLC25A15 or SLC25A2. PMID 14598172.
- citrulline [cytosol] + H+ [cytosol] + ornithine [mitochondria] => citrulline [mitochondria] + H+ [mitochondria] + ornithine [cytosol]. transport of citrulline and ornithine (cytosol to mitochondria), encoded by SLC25A15 or SLC25A2. PMID 14598172.
- citrulline [mitochondria] + H+ [inner mitochondria] => citrulline [cytosol] + H+ [mitochondria]. transport of citrulline (cytosol to mitochondria), encoded by SLC25A15 or SLC25A2. PMID 14598172, 8132483.
- citrulline [cytosol] <=> citrulline [Golgi apparatus]. transport of citrulline (cytosol to Golgi apparatus), no gene assigned.
- glutamine [extracellular] + Na+ [extracellular] + ornithine [cytosol] => glutamine [cytosol] + Na+ [cytosol] + ornithine [extracellular]. transport of glutamine and ornithine (cytosol to extracellular), encoded by SLC7A6. PMID 14770309, 14770310.
- ornithine [extracellular] => ornithine [cytosol]. transport of ornithine (cytosol to extracellular), encoded by SLC7A2 or SLC38A4 or SLC7A1 or SLC7A3. PMID 14770310, 11004451, 15465786, 16082501, 17466261, 7718542, 10049700, 10072483, 10391915, 10574970, 11311135, 11389679, 11557028, 11564694, 11742812, 11827462, 12117417, 12824232, 14574404, 7690540, 9751058, 9759917, 12883891, 16288981, 1904693, 4424190, 6432599, 9868191.
- Na+ [extracellular] + ornithine [cytosol] + serine [extracellular] => Na+ [cytosol] + ornithine [extracellular] + serine [cytosol]. transport of ornithine and serine (cytosol to extracellular), encoded by SLC7A6. PMID 14770309, 14770310.
- ornithine [extracellular] + serine [cytosol] => ornithine [cytosol] + serine [extracellular]. transport of ornithine and serine (cytosol to extracellular), encoded by SLC7A9 and SLC7A6 and SLC3A1. PMID 14770309, 14770310.
- methionine [extracellular] + Na+ [extracellular] + ornithine [cytosol] => methionine [cytosol] + Na+ [cytosol] + ornithine [extracellular]. transport of methionine and ornithine (cytosol to extracellular), encoded by SLC7A6. PMID 14770309, 14770310.
- methionine [cytosol] => methionine [mitochondria]. transport of methionine (cytosol to mitochondria), no gene assigned. PMID 911815, 12930836, 16288981.
- methionine [cytosol] + Na+ [extracellular] + serine [extracellular] => methionine [extracellular] + Na+ [cytosol] + serine [cytosol]. transport of methionine and serine (cytosol to extracellular), encoded by SLC7A5. PMID 14770309, 14770310.
- methionine [extracellular] + Na+ [extracellular] + serine [cytosol] => methionine [cytosol] + Na+ [cytosol] + serine [extracellular]. transport of methionine and serine (cytosol to extracellular), encoded by SLC7A6 or SLC7A5. PMID 14770309, 14770310.
- methionine [cytosol] + Na+ [extracellular] + tryptophan [extracellular] => methionine [extracellular] + Na+ [cytosol] + tryptophan [cytosol]. transport of methionine and tryptophan (cytosol to extracellular), encoded by SLC7A5. PMID 14770309, 14770310.
- methionine [extracellular] + Na+ [extracellular] + tryptophan [cytosol] => methionine [cytosol] + Na+ [cytosol] + tryptophan [extracellular]. transport of methionine and tryptophan (cytosol to extracellular), encoded by SLC7A5. PMID 14770309, 14770310.
- methionine [cytosol] + Na+ [extracellular] + phenylalanine [extracellular] => methionine [extracellular] + Na+ [cytosol] + phenylalanine [cytosol]. transport of methionine and phenylalanine (cytosol to extracellular), no gene assigned. PMID 14770309, 14770310.
- methionine [extracellular] + Na+ [extracellular] + phenylalanine [cytosol] => methionine [cytosol] + Na+ [cytosol] + phenylalanine [extracellular]. transport of methionine and phenylalanine (cytosol to extracellular), encoded by SLC7A5. PMID 14770309, 14770310.
- methionine [cytosol] + Na+ [extracellular] + tyrosine [extracellular] => methionine [extracellular] + Na+ [cytosol] + tyrosine [cytosol]. transport of methionine and tyrosine (cytosol to extracellular), no gene assigned. PMID 14770309, 14770310.
- methionine [extracellular] + Na+ [extracellular] + tyrosine [cytosol] => methionine [cytosol] + Na+ [cytosol] + tyrosine [extracellular]. transport of methionine and tyrosine (cytosol to extracellular), encoded by SLC7A5. PMID 14770309, 14770310.
- leucine [extracellular] + methionine [cytosol] + Na+ [extracellular] => leucine [cytosol] + methionine [extracellular] + Na+ [cytosol]. transport of leucine and methionine (cytosol to extracellular), encoded by SLC7A6. PMID 14770309, 14770310.
- leucine [cytosol] + Na+ [extracellular] + serine [extracellular] => leucine [extracellular] + Na+ [cytosol] + serine [cytosol]. transport of leucine and serine (cytosol to extracellular), encoded by SLC7A5. PMID 14770309, 14770310.
- leucine [extracellular] + Na+ [extracellular] + serine [cytosol] => leucine [cytosol] + Na+ [cytosol] + serine [extracellular]. transport of leucine and serine (cytosol to extracellular), no gene assigned. PMID 14770309, 14770310.
- leucine [cytosol] + methionine [extracellular] + Na+ [extracellular] => leucine [extracellular] + methionine [cytosol] + Na+ [cytosol]. transport of leucine and methionine (cytosol to extracellular), encoded by SLC7A5. PMID 14770309, 14770310.
- leucine [extracellular] + Na+ [extracellular] + tryptophan [cytosol] => leucine [cytosol] + Na+ [cytosol] + tryptophan [extracellular]. transport of leucine and tryptophan (cytosol to extracellular), encoded by SLC7A6. PMID 14770309, 14770310.
- leucine [cytosol] + Na+ [extracellular] + tryptophan [extracellular] => leucine [extracellular] + Na+ [cytosol] + tryptophan [cytosol]. transport of leucine and tryptophan (cytosol to extracellular), encoded by SLC7A6 or SLC7A5. PMID 14770309, 14770310.
- leucine [extracellular] + Na+ [extracellular] + phenylalanine [cytosol] => leucine [cytosol] + Na+ [cytosol] + phenylalanine [extracellular]. transport of leucine and phenylalanine (cytosol to extracellular), encoded by SLC7A6. PMID 14770309, 14770310.
- leucine [cytosol] + Na+ [extracellular] + phenylalanine [extracellular] => leucine [extracellular] + Na+ [cytosol] + phenylalanine [cytosol]. transport of leucine and phenylalanine (cytosol to extracellular), encoded by SLC7A6. PMID 14770309, 14770310.
- leucine [extracellular] + Na+ [extracellular] + tyrosine [cytosol] => leucine [cytosol] + Na+ [cytosol] + tyrosine [extracellular]. transport of leucine and tyrosine (cytosol to extracellular), no gene assigned. PMID 14770309, 14770310.
- leucine [cytosol] + Na+ [extracellular] + tyrosine [extracellular] => leucine [extracellular] + Na+ [cytosol] + tyrosine [cytosol]. transport of leucine and tyrosine (cytosol to extracellular), no gene assigned. PMID 14770309, 14770310.
- leucine [extracellular] + Na+ [extracellular] + proline [cytosol] => leucine [cytosol] + Na+ [cytosol] + proline [extracellular]. transport of leucine and proline (cytosol to extracellular), no gene assigned. PMID 14770309, 14770310.
- leucine [cytosol] + Na+ [extracellular] + valine [extracellular] => leucine [extracellular] + Na+ [cytosol] + valine [cytosol]. transport of leucine and valine (cytosol to extracellular), encoded by SLC7A6. PMID 14770309, 14770310.
- leucine [extracellular] + Na+ [extracellular] + valine [cytosol] => leucine [cytosol] + Na+ [cytosol] + valine [extracellular]. transport of leucine and valine (cytosol to extracellular), no gene assigned. PMID 14770309, 14770310.
- leucine [cytosol] + Na+ [extracellular] + threonine [extracellular] => leucine [extracellular] + Na+ [cytosol] + threonine [cytosol]. transport of leucine and threonine (cytosol to extracellular), encoded by SLC7A6. PMID 14770309, 14770310.
- leucine [extracellular] + Na+ [extracellular] + threonine [cytosol] => leucine [cytosol] + Na+ [cytosol] + threonine [extracellular]. transport of leucine and threonine (cytosol to extracellular), no gene assigned. PMID 14770309, 14770310.
- leucine [cytosol] + lysine [extracellular] => leucine [extracellular] + lysine [cytosol]. transport of leucine and lysine (cytosol to extracellular), encoded by SLC7A9 and SLC7A6 and SLC3A1. PMID 14770309, 14770310.
- homoserine [cytosol] + leucine [extracellular] + Na+ [extracellular] => homoserine [extracellular] + leucine [cytosol] + Na+ [cytosol]. transport of homoserine and leucine (cytosol to extracellular), no gene assigned. PMID 14770309, 14770310.
- leucine [cytosol] + ornithine [extracellular] => leucine [extracellular] + ornithine [cytosol]. transport of leucine and ornithine (cytosol to extracellular), encoded by SLC7A9 and SLC7A6 and SLC3A1. PMID 14770309, 14770310.
- leucine [extracellular] + lysine [cytosol] + Na+ [extracellular] => leucine [cytosol] + lysine [extracellular] + Na+ [cytosol]. transport of leucine and lysine (cytosol to extracellular), encoded by SLC7A6. PMID 14770309, 14770310.
- L-dopa [extracellular] + leucine [cytosol] => L-dopa [cytosol] + leucine [extracellular]. solute carrier (L-dopa), encoded by SLC7A5 and SLC3A2. PMID 19035290, 12634921, 12063083, 11546643, 16027961, 11901210. Hans Gerhard Vogel, Franz J. Hock, Jochen Maas, Dieter Mayer (2006), Drug discovery and evaluation: Safety and pharmacokinetic assays, Springer publication, Chapter II D, page 456, table 3
- L-dopa [cytosol] <=> L-dopa [extracellular]. transport of L-dopa (cytosol to extracellular), encoded by SLC16A10.
- leucine [extracellular] + Na+ [extracellular] + ornithine [cytosol] => leucine [cytosol] + Na+ [cytosol] + ornithine [extracellular]. transport of leucine and ornithine (cytosol to extracellular), encoded by SLC7A6. PMID 14770309, 14770310.
- cystine [extracellular] + leucine [cytosol] => cystine [cytosol] + leucine [extracellular]. Transport of L-Cystine (L-Leucine antiport) by B0, +At Transporter, encoded by SLC7A9 and SLC3A1. PMID 10958334, 19184091, 18195088, 11546643.
- kynurenine [extracellular] + leucine [cytosol] <=> kynurenine [cytosol] + leucine [extracellular]. Transport of L-Kynurenine (EC 5.1.3.1), encoded by SLC43A1.
- kynurenine [extracellular] <=> kynurenine [cytosol]. Transport of L-Kynurenine, no gene assigned.
- kynurenine [extracellular] + phenylalanine [cytosol] <=> kynurenine [cytosol] + phenylalanine [extracellular]. Transport of L-Kynurenine, encoded by SLC7A8.
- phenylalanine [cytosol] <=> phenylalanine [extracellular]. transport of phenylalanine (cytosol to extracellular), encoded by (SLC7A8 and SLC3A2) or SLC7A5 or SLC16A10 or SLC43A1 or SLC7A7 or SLC43A2. PMID 12930836, 16288981, 911815, 10049700, 10574970, 11389679, 11557028, 11564694, 12824232, 14574404.
- Na+ [extracellular] + phenylalanine [extracellular] => Na+ [cytosol] + phenylalanine [cytosol]. transport of phenylalanine (cytosol to extracellular), encoded by SLC38A2 or SLC38A4 or SLC6A19.
- H+ [inner mitochondria] + phenylalanine [cytosol] => H+ [mitochondria] + phenylalanine [mitochondria]. transport of phenylalanine (cytosol to mitochondria), no gene assigned.
- H+ [inner mitochondria] + phenylalanine [mitochondria] => H+ [mitochondria] + phenylalanine [cytosol]. transport of phenylalanine (cytosol to mitochondria), no gene assigned.
- phenylalanine [cytosol] + serine [extracellular] <=> phenylalanine [extracellular] + serine [cytosol]. transport of phenylalanine and serine (cytosol to extracellular), encoded by SLC7A5. PMID 14770309, 14770310.
- phenylalanine [cytosol] + tryptophan [extracellular] <=> phenylalanine [extracellular] + tryptophan [cytosol]. transport of phenylalanine and tryptophan (cytosol to extracellular), encoded by SLC7A5. PMID 14770309, 14770310.
- phenylalanine [cytosol] + tyrosine [extracellular] <=> phenylalanine [extracellular] + tyrosine [cytosol]. transport of phenylalanine and tyrosine (cytosol to extracellular), encoded by SLC7A5. PMID 14770309, 14770310.
- phenylalanine [cytosol] + proline [extracellular] <=> phenylalanine [extracellular] + proline [cytosol]. transport of phenylalanine and proline (cytosol to extracellular), encoded by SLC7A5. PMID 14770309, 14770310.
- phenylalanine [cytosol] + valine [extracellular] <=> phenylalanine [extracellular] + valine [cytosol]. transport of phenylalanine and valine (cytosol to extracellular), encoded by SLC7A5. PMID 14770309, 14770310.
- phenylalanine [cytosol] + threonine [extracellular] <=> phenylalanine [extracellular] + threonine [cytosol]. transport of phenylalanine and threonine (cytosol to extracellular), encoded by SLC7A5. PMID 14770309, 14770310.
- Na+ [extracellular] + phenylalanine [extracellular] + serine [cytosol] => Na+ [cytosol] + phenylalanine [cytosol] + serine [extracellular]. transport of phenylalanine and serine (cytosol to extracellular), no gene assigned. PMID 14770309, 14770310.
- Na+ [extracellular] + phenylalanine [cytosol] + serine [extracellular] => Na+ [cytosol] + phenylalanine [extracellular] + serine [cytosol]. transport of phenylalanine and serine (cytosol to extracellular), encoded by SLC7A5. PMID 14770309, 14770310.
- Na+ [extracellular] + phenylalanine [extracellular] + tryptophan [cytosol] => Na+ [cytosol] + phenylalanine [cytosol] + tryptophan [extracellular]. transport of phenylalanine and tryptophan (cytosol to extracellular), encoded by SLC7A6. PMID 14770309, 14770310.
- Na+ [extracellular] + phenylalanine [cytosol] + tryptophan [extracellular] => Na+ [cytosol] + phenylalanine [extracellular] + tryptophan [cytosol]. transport of phenylalanine and tryptophan (cytosol to extracellular), encoded by SLC7A5. PMID 14770309, 14770310.
- Na+ [extracellular] + phenylalanine [extracellular] + tyrosine [cytosol] => Na+ [cytosol] + phenylalanine [cytosol] + tyrosine [extracellular]. transport of phenylalanine and tyrosine (cytosol to extracellular), encoded by SLC7A6. PMID 14770309, 14770310.
- Na+ [extracellular] + phenylalanine [cytosol] + tyrosine [extracellular] => Na+ [cytosol] + phenylalanine [extracellular] + tyrosine [cytosol]. transport of phenylalanine and tyrosine (cytosol to extracellular), no gene assigned. PMID 14770309, 14770310.
- Na+ [extracellular] + phenylalanine [extracellular] + proline [cytosol] => Na+ [cytosol] + phenylalanine [cytosol] + proline [extracellular]. transport of phenylalanine and proline (cytosol to extracellular), no gene assigned. PMID 14770309, 14770310.
- Na+ [extracellular] + phenylalanine [cytosol] + threonine [extracellular] => Na+ [cytosol] + phenylalanine [extracellular] + threonine [cytosol]. transport of phenylalanine and threonine (cytosol to extracellular), encoded by SLC7A6. PMID 14770309, 14770310.
- Na+ [extracellular] + phenylalanine [extracellular] + valine [cytosol] => Na+ [cytosol] + phenylalanine [cytosol] + valine [extracellular]. transport of phenylalanine and valine (cytosol to extracellular), no gene assigned. PMID 14770309, 14770310.
- lysine [extracellular] + phenylalanine [cytosol] => lysine [cytosol] + phenylalanine [extracellular]. transport of lysine and phenylalanine (cytosol to extracellular), encoded by SLC7A9 and SLC7A6 and SLC3A1. PMID 14770309, 14770310.
- lysine [cytosol] + Na+ [extracellular] + serine [extracellular] => lysine [extracellular] + Na+ [cytosol] + serine [cytosol]. transport of lysine and serine (cytosol to extracellular), encoded by SLC7A6 or SLC3A1 or SLC7A7. PMID 14770309, 14770310.
- lysine [extracellular] + serine [cytosol] => lysine [cytosol] + serine [extracellular]. transport of lysine and serine (cytosol to extracellular), encoded by SLC7A9 and SLC7A6 and SLC3A1. PMID 14770309, 14770310.
- lysine [cytosol] + methionine [extracellular] + Na+ [extracellular] => lysine [extracellular] + methionine [cytosol] + Na+ [cytosol]. transport of lysine and methionine (cytosol to extracellular), encoded by SLC7A6. PMID 14770309, 14770310.
- lysine [extracellular] + methionine [cytosol] => lysine [cytosol] + methionine [extracellular]. transport of lysine and methionine (cytosol to extracellular), encoded by SLC7A9 and SLC7A6 and SLC3A1. PMID 14770309, 14770310.
- lysine [cytosol] + Na+ [extracellular] + tryptophan [extracellular] => lysine [extracellular] + Na+ [cytosol] + tryptophan [cytosol]. transport of lysine and tryptophan (cytosol to extracellular), encoded by SLC7A6. PMID 14770309, 14770310.
- lysine [extracellular] + tryptophan [cytosol] => lysine [cytosol] + tryptophan [extracellular]. transport of lysine and tryptophan (cytosol to extracellular), encoded by SLC7A9 and SLC7A6 and SLC3A1. PMID 14770309, 14770310.
- lysine [cytosol] + Na+ [extracellular] + phenylalanine [extracellular] => lysine [extracellular] + Na+ [cytosol] + phenylalanine [cytosol]. transport of lysine and phenylalanine (cytosol to extracellular), encoded by SLC7A6. PMID 14770309, 14770310.
- lysine [extracellular] + tyrosine [cytosol] => lysine [cytosol] + tyrosine [extracellular]. transport of lysine and tyrosine (cytosol to extracellular), encoded by SLC7A9 and SLC7A6 and SLC3A1. PMID 14770309, 14770310.
- lysine [cytosol] + Na+ [extracellular] + tyrosine [extracellular] => lysine [extracellular] + Na+ [cytosol] + tyrosine [cytosol]. transport of lysine and tyrosine (cytosol to extracellular), encoded by SLC7A6. PMID 14770309, 14770310.
- lysine [extracellular] + proline [cytosol] => lysine [cytosol] + proline [extracellular]. transport of lysine and proline (cytosol to extracellular), encoded by SLC7A9 and SLC7A6 and SLC3A1. PMID 14770309, 14770310.
- lysine [cytosol] + Na+ [extracellular] + proline [extracellular] => lysine [extracellular] + Na+ [cytosol] + proline [cytosol]. transport of lysine and proline (cytosol to extracellular), encoded by SLC7A6. PMID 14770309, 14770310.
- lysine [extracellular] + valine [cytosol] => lysine [cytosol] + valine [extracellular]. transport of lysine and valine (cytosol to extracellular), encoded by SLC7A9 and SLC7A6 and SLC3A1. PMID 14770309, 14770310.
- lysine [cytosol] + Na+ [extracellular] + valine [extracellular] => lysine [extracellular] + Na+ [cytosol] + valine [cytosol]. transport of lysine and valine (cytosol to extracellular), encoded by SLC7A6. PMID 14770309, 14770310.
- lysine [extracellular] + threonine [cytosol] => lysine [cytosol] + threonine [extracellular]. transport of lysine and threonine (cytosol to extracellular), encoded by SLC7A9 and SLC7A6 and SLC3A1. PMID 14770309, 14770310.
- lysine [cytosol] + Na+ [extracellular] + threonine [extracellular] => lysine [extracellular] + Na+ [cytosol] + threonine [cytosol]. transport of lysine and threonine (cytosol to extracellular), encoded by SLC7A6. PMID 14770309, 14770310.
- homoserine [cytosol] + lysine [extracellular] => homoserine [extracellular] + lysine [cytosol]. transport of homoserine and lysine (cytosol to extracellular), encoded by SLC7A9 and SLC7A6 and SLC3A1. PMID 14770309, 14770310.
- H+ [inner mitochondria] + lysine [cytosol] + ornithine [mitochondria] => H+ [mitochondria] + lysine [mitochondria] + ornithine [cytosol]. transport of lysine and ornithine (cytosol to mitochondria), encoded by SLC25A15 or SLC25A2. PMID 14598172.
- H+ [inner mitochondria] + lysine [mitochondria] + ornithine [cytosol] => H+ [mitochondria] + lysine [cytosol] + ornithine [mitochondria]. transport of lysine and ornithine (cytosol to mitochondria), encoded by SLC25A15 or SLC25A2. PMID 14598172.
- H+ [inner mitochondria] + histidine [mitochondria] + lysine [cytosol] => H+ [mitochondria] + histidine [cytosol] + lysine [mitochondria]. transport of histidine and lysine (cytosol to mitochondria), encoded by SLC25A2. PMID 14598172.
- H+ [cytosol] + histidine [cytosol] + lysine [mitochondria] => H+ [mitochondria] + histidine [mitochondria] + lysine [cytosol]. transport of histidine and lysine (cytosol to mitochondria), encoded by SLC25A2. PMID 14598172.
- H+ [inner mitochondria] + histidine [mitochondria] + ornithine [cytosol] => H+ [mitochondria] + histidine [cytosol] + ornithine [mitochondria]. transport of histidine and ornithine (cytosol to mitochondria), encoded by SLC25A2. PMID 14598172.
- H+ [cytosol] + histidine [cytosol] + ornithine [mitochondria] => H+ [mitochondria] + histidine [mitochondria] + ornithine [cytosol]. transport of histidine and ornithine (cytosol to mitochondria), encoded by SLC25A15 or SLC25A2. PMID 14598172.
- H+ [inner mitochondria] + histidine [mitochondria] => H+ [mitochondria] + histidine [cytosol]. transport of histidine (cytosol to mitochondria), encoded by SLC25A2. PMID 14598172, 8132483.
- H+ [inner mitochondria] + histidine [cytosol] => H+ [mitochondria] + histidine [mitochondria]. transport of histidine (cytosol to mitochondria), encoded by SLC25A2.
- Na+ [extracellular] + ornithine [cytosol] + tryptophan [extracellular] => Na+ [cytosol] + ornithine [extracellular] + tryptophan [cytosol]. transport of ornithine and tryptophan (cytosol to extracellular), encoded by SLC7A6. PMID 14770309, 14770310.
- methionine [cytosol] + ornithine [extracellular] => methionine [extracellular] + ornithine [cytosol]. transport of methionine and ornithine (cytosol to extracellular), encoded by SLC7A9 and SLC7A6 and SLC3A1. PMID 14770309, 14770310.
- methionine [extracellular] + Na+ [extracellular] + proline [cytosol] => methionine [cytosol] + Na+ [cytosol] + proline [extracellular]. transport of methionine and proline (cytosol to extracellular), encoded by SLC7A5. PMID 14770309, 14770310.
- Na+ [extracellular] + proline [extracellular] => Na+ [cytosol] + proline [cytosol]. transport of proline (cytosol to extracellular), encoded by SLC6A7 or SLC6A15 or SLC38A1 or SLC38A2 or SLC38A4 or SLC6A20. PMID 12845534, 10823827, 11452978, 15632147.
- H+ [lysosome] + proline [lysosome] <=> H+ [cytosol] + proline [cytosol]. Transport of L-Proline via Proton Symport, Reversible, Lysosomal (EC 1.14.11.2), encoded by SLC36A1. PMID 11390972, 11959859.
- proline [cytosol] => proline [mitochondria]. Transport of L-Proline, Mitochondrial (EC 1.5.5.2), no gene assigned.
- H+ [inner mitochondria] + proline [mitochondria] => H+ [mitochondria] + proline [cytosol]. transport of proline (cytosol to mitochondria), no gene assigned.
- glutamate [mitochondria] + proline [cytosol] => glutamate [cytosol] + proline [mitochondria]. transport of glutamate and proline (cytosol to mitochondria), no gene assigned. PMID 11004451, 8898903.
- aspartate [mitochondria] + glutamate [cytosol] + H+ [inner mitochondria] => aspartate [cytosol] + glutamate [mitochondria] + H+ [mitochondria]. transport of aspartate and glutamate (cytosol to mitochondria), encoded by SLC25A13 or SLC25A12. PMID 14598172, 18406340.
- 3-sulfinoalanine [cytosol] + aspartate [mitochondria] <=> 3-sulfinoalanine [mitochondria] + aspartate [cytosol]. transport of 3-sulfinoalanine and aspartate (cytosol to mitochondria), encoded by SLC25A13 or SLC25A12.
- 3-sulfinoalanine [mitochondria] + glutamate [cytosol] + H+ [inner mitochondria] => 3-sulfinoalanine [cytosol] + glutamate [mitochondria] + H+ [mitochondria]. transport of 3-sulfinoalanine and glutamate (cytosol to mitochondria), encoded by SLC25A13 or SLC25A12.
- aspartate [cytosol] => aspartate [extracellular]. transport of aspartate (cytosol to extracellular), no gene assigned.
- aspartate [extracellular] + Na+ [extracellular] => aspartate [cytosol] + Na+ [cytosol]. transport of aspartate (cytosol to extracellular), encoded by SLC1A3 or SLC1A6 or SLC1A1 or SLC1A2. PMID 10823827.
- aspartate [extracellular] + H+ [extracellular] + K+ [cytosol] + 3 Na+ [extracellular] => aspartate [cytosol] + H+ [cytosol] + K+ [extracellular] + 3 Na+ [cytosol]. transport of aspartate (cytosol to extracellular), encoded by SLC1A3 or SLC1A6 or SLC1A1 or SLC1A2 or SLC1A7. PMID 14530974.
- aspartate [extracellular] + Na+ [extracellular] + proline [cytosol] => aspartate [cytosol] + Na+ [cytosol] + proline [extracellular]. Aspartate Intake by System Asct-1 Transporter, no gene assigned. PMID 14502423, 11824937. ISBN:9780121533502 chapter 10, pages 389-391
- proline [cytosol] + serine [extracellular] <=> proline [extracellular] + serine [cytosol]. transport of proline and serine (cytosol to extracellular), encoded by SLC7A5. PMID 14770309, 14770310.
- proline [cytosol] + tryptophan [extracellular] <=> proline [extracellular] + tryptophan [cytosol]. transport of proline and tryptophan (cytosol to extracellular), encoded by SLC7A5 or ABCA1. PMID 14770309, 14770310.
- proline [cytosol] + tyrosine [extracellular] <=> proline [extracellular] + tyrosine [cytosol]. transport of proline and tyrosine (cytosol to extracellular), encoded by SLC7A5. PMID 14770309, 14770310.
- proline [cytosol] + valine [extracellular] <=> proline [extracellular] + valine [cytosol]. transport of proline and valine (cytosol to extracellular), encoded by SLC7A5. PMID 14770309, 14770310.
- proline [cytosol] + threonine [extracellular] <=> proline [extracellular] + threonine [cytosol]. transport of proline and threonine (cytosol to extracellular), no gene assigned. PMID 14770309, 14770310.
- Na+ [extracellular] + proline [extracellular] + serine [cytosol] => Na+ [cytosol] + proline [cytosol] + serine [extracellular]. transport of proline and serine (cytosol to extracellular), no gene assigned. PMID 14770309, 14770310.
- proline [cytosol] => proline [extracellular]. transport of proline (cytosol to extracellular), encoded by SLC7A8 or SLC36A1 or SLC43A1 or SLC7A7. PMID 12930836, 16288981, 911815, 10049700, 10574970, 11389679, 11557028, 11564694, 12824232, 14574404.
- Na+ [extracellular] + proline [extracellular] + tryptophan [cytosol] => Na+ [cytosol] + proline [cytosol] + tryptophan [extracellular]. transport of proline and tryptophan (cytosol to extracellular), no gene assigned. PMID 14770309, 14770310.
- H+ [inner mitochondria] + proline [cytosol] => H+ [mitochondria] + proline [mitochondria]. transport of proline (cytosol to mitochondria), no gene assigned. PMID 11004451.
- Na+ [extracellular] + proline [cytosol] + serine [extracellular] => Na+ [cytosol] + proline [extracellular] + serine [cytosol]. transport of proline and serine (cytosol to extracellular), encoded by SLC7A5. PMID 14770309, 14770310.
- Na+ [extracellular] + proline [extracellular] + valine [cytosol] => Na+ [cytosol] + proline [cytosol] + valine [extracellular]. transport of proline and valine (cytosol to extracellular), no gene assigned. PMID 14770309, 14770310.
- Na+ [extracellular] + proline [cytosol] + tryptophan [extracellular] => Na+ [cytosol] + proline [extracellular] + tryptophan [cytosol]. transport of proline and tryptophan (cytosol to extracellular), encoded by SLC7A5. PMID 14770309, 14770310.
- Na+ [extracellular] + proline [extracellular] + threonine [cytosol] => Na+ [cytosol] + proline [cytosol] + threonine [extracellular]. transport of proline and threonine (cytosol to extracellular), no gene assigned. PMID 14770309, 14770310.
- Na+ [extracellular] + proline [cytosol] + tyrosine [extracellular] => Na+ [cytosol] + proline [extracellular] + tyrosine [cytosol]. transport of proline and tyrosine (cytosol to extracellular), no gene assigned. PMID 14770309, 14770310.
- homoserine [cytosol] + Na+ [extracellular] + proline [extracellular] => homoserine [extracellular] + Na+ [cytosol] + proline [cytosol]. transport of homoserine and proline (cytosol to extracellular), no gene assigned. PMID 14770309, 14770310.
- Na+ [extracellular] + proline [cytosol] + valine [extracellular] => Na+ [cytosol] + proline [extracellular] + valine [cytosol]. transport of proline and valine (cytosol to extracellular), no gene assigned. PMID 14770309, 14770310.
- Na+ [extracellular] + ornithine [cytosol] + proline [extracellular] => Na+ [cytosol] + ornithine [extracellular] + proline [cytosol]. transport of ornithine and proline (cytosol to extracellular), encoded by SLC7A6. PMID 14770309, 14770310.
- ornithine [extracellular] + tryptophan [cytosol] => ornithine [cytosol] + tryptophan [extracellular]. transport of ornithine and tryptophan (cytosol to extracellular), encoded by SLC7A9 and SLC7A6 and SLC3A1. PMID 14770309, 14770310.
- Na+ [extracellular] + ornithine [cytosol] + phenylalanine [extracellular] => Na+ [cytosol] + ornithine [extracellular] + phenylalanine [cytosol]. transport of ornithine and phenylalanine (cytosol to extracellular), encoded by SLC7A6. PMID 14770309, 14770310.
- ornithine [extracellular] + phenylalanine [cytosol] => ornithine [cytosol] + phenylalanine [extracellular]. transport of ornithine and phenylalanine (cytosol to extracellular), encoded by SLC7A9 and SLC7A6 and SLC3A1. PMID 14770309, 14770310.
- Na+ [extracellular] + ornithine [cytosol] + tyrosine [extracellular] => Na+ [cytosol] + ornithine [extracellular] + tyrosine [cytosol]. transport of ornithine and tyrosine (cytosol to extracellular), encoded by SLC7A6. PMID 14770309, 14770310.
- ornithine [extracellular] + tyrosine [cytosol] => ornithine [cytosol] + tyrosine [extracellular]. transport of ornithine and tyrosine (cytosol to extracellular), encoded by SLC7A9 and SLC7A6 and SLC3A1. PMID 14770309, 14770310.
- cysteine [extracellular] + Na+ [extracellular] + ornithine [cytosol] => cysteine [cytosol] + Na+ [cytosol] + ornithine [extracellular]. transport of cysteine and ornithine (cytosol to extracellular), encoded by SLC7A6. PMID 14770309, 14770310.
- ornithine [extracellular] + proline [cytosol] => ornithine [cytosol] + proline [extracellular]. transport of ornithine and proline (cytosol to extracellular), encoded by SLC7A9 and SLC7A6 and SLC3A1. PMID 14770309, 14770310.
- Na+ [extracellular] + ornithine [cytosol] + valine [extracellular] => Na+ [cytosol] + ornithine [extracellular] + valine [cytosol]. transport of ornithine and valine (cytosol to extracellular), encoded by SLC7A6. PMID 14770309, 14770310.
- asparagine [cytosol] + ornithine [extracellular] => asparagine [extracellular] + ornithine [cytosol]. transport of asparagine and ornithine (cytosol to extracellular), encoded by SLC7A9 and SLC7A6 and SLC3A1. PMID 14770309, 14770310.
- Na+ [extracellular] + ornithine [cytosol] + threonine [extracellular] => Na+ [cytosol] + ornithine [extracellular] + threonine [cytosol]. transport of ornithine and threonine (cytosol to extracellular), encoded by SLC7A6. PMID 14770309, 14770310.
- ornithine [extracellular] + valine [cytosol] => ornithine [cytosol] + valine [extracellular]. transport of ornithine and valine (cytosol to extracellular), encoded by SLC7A9 and SLC7A6 and SLC3A1. PMID 14770309, 14770310.
- valine [cytosol] <=> valine [extracellular]. transport of valine (cytosol to extracellular), encoded by (SLC7A8 and SLC3A2) or SLC7A5 or SLC36A1 or SLC43A1 or SLC7A7 or SLC43A2. PMID 12930836, 16288981, 911815, 10049700, 10574970, 11389679, 11557028, 11564694, 12824232, 14574404.
- Na+ [extracellular] + valine [extracellular] => Na+ [cytosol] + valine [cytosol]. transport of valine (cytosol to extracellular), encoded by SLC6A15 or SLC6A19. PMID 12930836, 17322374.
- valine [cytosol] <=> valine [mitochondria]. Valine Reversible Mitochondrial Transport, no gene assigned. PMID 11004451.
- H+ [inner mitochondria] + valine [cytosol] => H+ [mitochondria] + valine [mitochondria]. transport of valine (cytosol to mitochondria), no gene assigned.
- serine [cytosol] + valine [extracellular] <=> serine [extracellular] + valine [cytosol]. transport of serine and valine (cytosol to extracellular), encoded by SLC7A5. PMID 14770309, 14770310.
- serine [cytosol] + tryptophan [extracellular] <=> serine [extracellular] + tryptophan [cytosol]. transport of serine and tryptophan (cytosol to extracellular), encoded by SLC7A5. PMID 14770309, 14770310.
- serine [cytosol] + threonine [extracellular] <=> serine [extracellular] + threonine [cytosol]. transport of serine and threonine (cytosol to extracellular), encoded by SLC7A5. PMID 14770309, 14770310.
- Na+ [extracellular] + serine [extracellular] + tryptophan [cytosol] => Na+ [cytosol] + serine [cytosol] + tryptophan [extracellular]. transport of serine and tryptophan (cytosol to extracellular), encoded by SLC7A6 or SLC7A5. PMID 14770309, 14770310.
- Na+ [extracellular] + serine [cytosol] + tryptophan [extracellular] => Na+ [cytosol] + serine [extracellular] + tryptophan [cytosol]. transport of serine and tryptophan (cytosol to extracellular), encoded by SLC7A5. PMID 14770309, 14770310.
- Na+ [extracellular] + serine [extracellular] + tyrosine [cytosol] => Na+ [cytosol] + serine [cytosol] + tyrosine [extracellular]. transport of serine and tyrosine (cytosol to extracellular), encoded by SLC7A5. PMID 14770309, 14770310.
- Na+ [extracellular] + serine [cytosol] + tyrosine [extracellular] => Na+ [cytosol] + serine [extracellular] + tyrosine [cytosol]. transport of serine and tyrosine (cytosol to extracellular), encoded by SLC7A6. PMID 14770309, 14770310.
- Na+ [extracellular] + serine [extracellular] + valine [cytosol] => Na+ [cytosol] + serine [cytosol] + valine [extracellular]. transport of serine and valine (cytosol to extracellular), encoded by SLC7A5. PMID 14770309, 14770310.
- Na+ [extracellular] + serine [cytosol] + threonine [extracellular] => Na+ [cytosol] + serine [extracellular] + threonine [cytosol]. transport of serine and threonine (cytosol to extracellular), encoded by SLC7A6 or SLC1A5 or SLC1A4. PMID 14770309, 14770310.
- Na+ [extracellular] + serine [extracellular] + threonine [cytosol] => Na+ [cytosol] + serine [cytosol] + threonine [extracellular]. transport of serine and threonine (cytosol to extracellular), encoded by SLC1A5 or SLC1A4. PMID 14770309, 14770310.
- cystine [extracellular] + serine [cytosol] => cystine [cytosol] + serine [extracellular]. transport of cystine and serine (cytosol to extracellular), encoded by SLC7A9 and SLC7A6 and SLC3A1.
- H+ [extracellular] + serine [extracellular] => H+ [cytosol] + serine [cytosol]. transport of serine (cytosol to extracellular), encoded by SLC36A1 or SLC36A3 or SLC36A2. PMID 12748860.